Cardiolipin Biosynthesis CL(18:2(9Z,12Z)/18:4(6Z,9Z,12Z,15Z)/16:1(9Z)/20:5(5Z,8Z,11Z,14Z,17Z)) (SMP0217808)

Organism: Homo sapiens
Category: Metabolite Pathway / Metabolic

Description
Cardiolipin (CL) is an important component of the inner mitochondrial membrane where it constitutes about 20% of the total lipid composition. It is essential for the optimal function of numerous enzymes that are involved in mitochondrial energy metabolism (Wikipedia). Cardiolipin biosynthesis occurs mainly in the mitochondria, but there also exists an alternative synthesis route for CDP-diacylglycerol that takes place in the endoplasmic reticulum. This second route may supplement this pathway. All membrane-localized enzymes are coloured dark green in the image. First, dihydroxyacetone phosphate (or glycerone phosphate) from glycolysis is used by the cytosolic enzyme glycerol-3-phosphate dehydrogenase [NAD(+)] to synthesize sn-glycerol 3-phosphate. Second, the mitochondrial outer membrane enzyme glycerol-3-phosphate acyltransferase esterifies an acyl-group to the sn-1 position of sn-glycerol 3-phosphate to form 1-acyl-sn-glycerol 3-phosphate (lysophosphatidic acid or LPA). Third, the enzyme 1-acyl-sn-glycerol-3-phosphate acyltransferase converts LPA into phosphatidic acid (PA or 1,2-diacyl-sn-glycerol 3-phosphate) by esterifying an acyl-group to the sn-2 position of the glycerol backbone. PA is then transferred to the inner mitochondrial membrane to continue cardiolipin synthesis. Fourth, magnesium-dependent phosphatidate cytidylyltransferase catalyzes the conversion of PA into CDP-diacylglycerol. Fifth, CDP-diacylglycerol--glycerol-3-phosphate 3-phosphatidyltransferase synthesizes phosphatidylglycerophosphate (PGP). Sixth, phosphatidylglycerophosphatase and protein-tyrosine phosphatase dephosphorylates PGP to form phosphatidylglycerol (PG). Last, cardiolipin synthase catalyzes the synthesis of cardiolipin by transferring a phosphatidyl group from a second CDP-diacylglycerol to PG. It requires a divalent metal cation cofactor.

References
PMID 16678169, PMID 21173190, PMID 22409430, PMID 18238778, PMID 16460752, PMID 24549054, PMID 7772607, PMID 14702039, PMID 17974005